Cardiolipin Biosynthesis CL(12:0/i-21:0/22:0/22:0) (SMP0194850)

Organism: Homo sapiens
Category: Metabolite Pathway / Metabolic

Reactions among these elements
1. Dihydroxyacetone phosphate + NADH => Glycerol 3-phosphate + NAD; catalyst: Glycerol-3-phosphate dehydrogenase [NAD(+)], cytoplasmic (GPD1)
2. Lauroyl-CoA + Glycerol 3-phosphate => Coenzyme A + LysoPA(12:0/0:0); catalyst: Glycerol-3-phosphate acyltransferase (GPAM), glycerol-3-phosphate acyltransferase

Proteins
Glycerol-3-phosphate dehydrogenase [NAD(+)], cytoplasmic (GPD1, P21695); 1-Acyl-sn-glycerol-3-phosphate acyltransferase epsilon (AGPAT5, Q9NUQ2); Phosphatidate cytidylyltransferase 2 (CDS2, O95674); CDP-diacylglycerol--glycerol-3-phosphate 3-phosphatidyltransferase, mitochondrial (PGS1, Q32NB8); Phosphatidylglycerophosphatase and protein-tyrosine phosphatase 1 (PTPMT1, Q8WUK0); Cardiolipin synthase (CRLS1, Q9UJA2); Glycerol-3-phosphate acyltransferase

Genes in the diagram
GPAM

Metabolites
CDP-DG(22:0/22:0); Coenzyme A; Cytidine monophosphate; Cytidine triphosphate; Dihydroxyacetone phosphate; Glycerol 3-phosphate; Hydrogen Ion; Isoheneicosanoyl-CoA; Lauroyl-CoA; LysoPA(12:0/0:0); NAD; NADH; PG(16:0/16:0); Phosphate; Pyrophosphate; Water

Description
Cardiolipin (CL) is an important component of the inner mitochondrial membrane where it constitutes about 20% of the total lipid composition. It is essential for the optimal function of numerous enzymes that are involved in mitochondrial energy metabolism (Wikipedia). Cardiolipin biosynthesis occurs mainly in the mitochondria, but there also exists an alternative synthesis route for CDP-diacylglycerol that takes place in the endoplasmic reticulum. This second route may supplement this pathway. All membrane-localized enzymes are coloured dark green in the image. First, dihydroxyacetone phosphate (or glycerone phosphate) from glycolysis is used by the cytosolic enzyme glycerol-3-phosphate dehydrogenase [NAD(+)] to synthesize sn-glycerol 3-phosphate. Second, the mitochondrial outer membrane enzyme glycerol-3-phosphate acyltransferase esterifies an acyl-group to the sn-1 position of sn-glycerol 3-phosphate to form 1-acyl-sn-glycerol 3-phosphate (lysophosphatidic acid or LPA). Third, the enzyme 1-acyl-sn-glycerol-3-phosphate acyltransferase converts LPA into phosphatidic acid (PA or 1,2-diacyl-sn-glycerol 3-phosphate) by esterifying an acyl-group to the sn-2 position of the glycerol backbone. PA is then transferred to the inner mitochondrial membrane to continue cardiolipin synthesis. Fourth, magnesium-dependent phosphatidate cytidylyltransferase catalyzes the conversion of PA into CDP-diacylglycerol. Fifth, CDP-diacylglycerol--glycerol-3-phosphate 3-phosphatidyltransferase synthesizes phosphatidylglycerophosphate (PGP). Sixth, phosphatidylglycerophosphatase and protein-tyrosine phosphatase dephosphorylates PGP to form phosphatidylglycerol (PG). Last, cardiolipin synthase catalyzes the synthesis of cardiolipin by transferring a phosphatidyl group from a second CDP-diacylglycerol to PG. It requires a divalent metal cation cofactor.

References
PMID 16678169, PMID 21173190, PMID 22409430, PMID 18238778, PMID 24549054, PMID 7772607, PMID 14702039, PMID 17974005